Phosphonate and phosphinate metabolism in Edwardsiella tarda (strain FL6-60)
Subsystem of Path2Models BMID000000142053, a genome-scale metabolic model of Edwardsiella tarda (strain FL6-60). It holds 1 reaction and 1 gene.
The model assigns no subsystems; reactions are grouped by the KEGG pathway of their KEGG reaction, so a group may be only a fragment of its pathway. Arrows are two-way because the pipeline did not curate directions.

1. Phosphonoacetate phosphonohydrolase (MNXR6705_i), EC 3.11.1.2
   H2O + hydrogen phosphonatoacetate(2-) ⇌ H(+) + acetate + phosphate  (intracellular)
   Genes: ETAF_2333